AGORA2 Enterococcus faecalis TX0109, a genome-scale metabolic model of Enterococcus faecalis TX0109: subsystems with one or two reactions

Cyanoamino acid metabolism
1. 3-cyano-L-alanine carboxy-lyase (3-aminopropiononitrile-forming)
   L-3-Cyanoalanine + 2 proton <=> 3-Aminopropiononitrile + Carbon dioxide  (cytosol)
   Genes: WP_002355939.1
2. (Z)-phenylacetaldehyde-oxime hydro-lyase
   (Z)-Phenylacetaldehyde oxime <=> Benzyl cyanide + Water  (cytosol)
   Genes: WP_002355728.1 or HMPREF9505_RS04460

Carbon fixation pathways in prokaryotes
1. 3-Hydroxypropionyl-CoA hydro-lyase
   3-hydroxypropanoyl-CoA(4-) <=> Water + acryloyl-CoA(4-)  (cytosol)
   Genes: WP_002357164.1

Aminobenzoate degradation
1. 4-Nitrophenyl phosphate phosphohydrolase, EC 3.1.3.1, 3.1.3.2, 3.1.3.41
   4-nitrophenyl phosphate(2-) + Water => proton + hydrogenphosphate + 4-Hydroxynitrobenzene, p-Nitrophenol  (cytosol)
   Genes: WP_002398377.1 or WP_033628015.1 or HMPREF9505_RS11790

Tropane, piperidine and pyridine alkaloid biosynthesis
1. acetyl-CoA:pseudotropine O-acetyltransferase
   Acetyl-CoA + Pseudotropine <=> Acetylpseudotropine + Coenzyme A  (cytosol)
   Genes: HMPREF9505_RS15885
2. acyl-CoA:pseudotropine O-acyltransferase
   Acyl coenzyme A + Pseudotropine <=> Coenzyme A + proton + O-Acylpseudotropine  (cytosol)
   Genes: HMPREF9505_RS15885

Atrazine degradation
1. biuret amidohydrolase
   Biuret + Water <=> Allophanate + Ammonium  (cytosol)
   Genes: WP_002354981.1 or WP_002371656.1 or HMPREF9505_RS03550 or HMPREF9505_RS14430
2. Biuret amidohydrolase
   Biuret + Water + proton <=> Carbon dioxide + Ammonium + Urea  (cytosol)
   Genes: HMPREF9505_RS03550 or HMPREF9505_RS14430 or WP_002371656.1 or WP_002354981.1

C5-branched dibasic acid metabolism
1. (3S)-citryl-CoA oxaloacetate-lyase (acetyl-CoA-forming)
   (3S)-Citryl-CoA <=> Acetyl-CoA + proton + Oxaloacetate  (cytosol)
   Genes: WP_002397646.1
2. methyloxaloacetate carboxy-lyase (2-oxobutanoate-forming)
   2-Oxobutanoate + Carbon dioxide <=> proton + Methyloxaloacetate  (cytosol)
   Genes: HMPREF9505_RS04705 or WP_002355778.1

Caffeine metabolism
1. Caffeate carboxy-lyase
   trans-caffeate + proton <=> 3,4-Dihydroxystyrene + Carbon dioxide  (cytosol)
   Genes: WP_002355939.1

Toluene degradation
1. 4-Carboxymethyl-4-methylbut-2-en-1,4-olide methylmutase
   4-Methylmuconolactone <=> 3-Methylmuconolactone  (cytosol)
   Genes: WP_002357268.1

Nicotine degradation
1. 2,3-Dimethylmalate pyruvate-lyase
   2,3-Dimethylmalate <=> Propionate + Pyruvate  (cytosol)
   Genes: WP_002361188.1

Vitamin C metabolism
1. 2, 3-Dioxo-L-Gulonate Decarboxylase (L-Lyxonate-Forming), EC 4.1.1.-
   (4R,5S)-4,5,6-trihydroxy-2,3-dioxohexanoate + Water => Carbon dioxide + L-lyxonate  (cytosol)
   Genes: WP_002355939.1
2. 2, 3-Dioxo-L-Gulonate Decarboxylase (L-Xylonate-Forming), EC 4.1.1.-
   (4R,5S)-4,5,6-trihydroxy-2,3-dioxohexanoate + Water => Carbon dioxide + L-xylonate  (cytosol)
   Genes: WP_002355939.1

Heparan sulfate degradation
1. B-galactosidase (Lactulose)
   Water + Lactulose => D-Fructose + D-Galactose  (cytosol)
   Genes: 749502.3.2656_15.peg

Bile acid metabolism
1. Glycodeoxycholate hydrolysis by bile salt hydrolase (EC 3.5.1.24)
   Glycodeoxycholic Acid + Water => deoxycholic acid + Glycine + proton  (extracellular space)
   Genes: WP_002357562.1 or WP_002366997.1 or WP_002425767.1 or WP_002367644.1 or WP_002397988.1 or WP_002398986.1 or HMPREF9505_RS04035 or WP_002404949.1
2. Taurodeoxycholate hydrolysis by bile salt hydrolase (EC 3.5.1.24)
   Water + Taurodeoxycholic acid => deoxycholic acid + Taurine  (extracellular space)
   Genes: WP_002404949.1 or HMPREF9505_RS04035 or WP_002398986.1 or WP_002397988.1 or WP_002367644.1 or WP_002425767.1 or WP_002366997.1 or WP_002357562.1

Geraniol degradation
1. geranyl-diphosphate diphosphate-lyase [(3R)-linalool-forming]
   Geranyl diphosphate + Water <=> (3R)-Linalool + Diphosphate  (cytosol)
   Genes: WP_002355823.1 or HMPREF9505_RS04885
2. geranial:NAD+ oxidoreductase
   Water + Nicotinamide adenine dinucleotide + trans-Citral <=> Geranic acid + 2 proton + Nicotinamide adenine dinucleotide - reduced  (cytosol)
   Genes: HMPREF9505_RS12600 or WP_002397810.1

tRNA Charging
1. glutamyl-tRNA reductase, EC 1.2.1.70
   L-Glutamyl-tRNA(Glu) + proton + Nicotinamide adenine dinucleotide phosphate - reduced => L-Glutamate 1-semialdehyde + Nicotinamide adenine dinucleotide phosphate + tRNA (Glu)  (cytosol)
2. Glutamyl-tRNA synthetase, EC 6.1.1.17
   ATP + L-glutamate + tRNA (Glu) => AMP + L-Glutamyl-tRNA(Glu) + Diphosphate  (cytosol)
   Genes: HMPREF9505_RS06610

Tetrahydrobiopterin metabolism
1. GTP Cyclohydrolase I, EC 3.5.4.16
   GTP + Water => 7,8-dihydroneopterin 3-triphosphate(4-) + Formate + proton  (cytosol)
   Genes: 749502.3.1381_1.peg

Xylene degradation
1. 2-Hydroxy-3-carboxy-6-oxo-7-methylocta-2,4-dienoate carboxy-lyase
   2-Hydroxy-3-carboxy-6-oxo-7-methylocta-2,4-dienoate + proton <=> 2-Hydroxy-6-oxo-7-methylocta-2,4-dienoate + Carbon dioxide  (cytosol)
   Genes: WP_002355939.1

Glycosphingolipid metabolism
1. Beta-Galactosidase, EC 3.2.1.23
   gibberellin A1(1-) + Water => GA2 + D-Galactose  (cytosol)
   Genes: WP_033605461.1 or HMPREF9505_RS16570 or WP_010717015.1

Biosynthesis of siderophore group nonribosomal peptides
1. isochorismatase, EC 3.3.2.1
   Water + Isochorismate => 2,3-Dihydro-2,3-dihydroxybenzoate + Pyruvate  (cytosol)
   Genes: WP_002398192.1 or HMPREF9505_RS14300

Histone phosphorylation
1. [Protein]-L-serine epimerase
   Protein serine <=> [Protein]-D-serine  (cytosol)
   Genes: WP_002388806.1 or HMPREF9505_RS12880
2. ATP:protein-L-histidine N(pi)-phosphotransferase
   ATP + Protein histidine => ADP + proton + Protein N-pros-phosphohistidine  (cytosol)
   Genes: HMPREF9505_RS09735 or WP_002398460.1

Limonene and pinene degradation
1. cis-2-Methyl-5-isopropylhexa-2,5-dienal dehydrogenase
   cis-2-Methyl-5-isopropylhexa-2,5-dienal + Water + Nicotinamide adenine dinucleotide <=> cis-2-Methyl-5-isopropylhexa-2,5-dienoic acid + 2 proton + Nicotinamide adenine dinucleotide - reduced  (cytosol)
   Genes: WP_002397810.1 or HMPREF9505_RS12600
2. trans-2-Methyl-5-isopropylhexa-2,5-dienal dehydrogenase
   Water + Nicotinamide adenine dinucleotide + trans-2-Methyl-5-isopropylhexa-2,5-dienal <=> 2 proton + Nicotinamide adenine dinucleotide - reduced + trans-2-Methyl-5-isopropylhexa-2,5-dienoic acid  (cytosol)
   Genes: HMPREF9505_RS12600 or WP_002397810.1

Primary amine metabolism
1. N-Methyl-2-oxoglutaramate methylamidohydrolase
   Water + N-Methyl-2-oxoglutaramate <=> 2-Oxoglutarate + methylammonium  (cytosol)
   Genes: WP_002405106.1 or WP_002365352.1 or WP_002405396.1

Chloroalkane and chloroalkene degradation
1. 3-oxopropanoate synthase, EC 4.1.1.-
   Acetaldehyde + Carbon dioxide => proton + 3-oxopropanoate  (cytosol)
   Genes: WP_002355939.1

Unassigned
1. Oxaloacetate Decarboxylase, EC 1.1.1.38, 1.1.1.40, 4.1.1.-, 4.1.1.3
   proton + Oxaloacetate => Carbon dioxide + Pyruvate  (cytosol)
   Genes: HMPREF9505_RS06890 or HMPREF9505_RS06850 or HMPREF9505_RS06855 or HMPREF9505_RS06895 or (HMPREF9505_RS04705 or WP_002355778.1)
2. ATP:(R)-Glycerate 3-Phosphotransferase Ec:2.7.1.31
   ATP + D-glycerate => 3-Phospho-D-glycerate + ADP + proton  (cytosol)
   Genes: WP_002356517.1 or HMPREF9505_RS08155

Oxidative phosphorylation
1. Inorganic Diphosphatase, EC 3.6.1.1
   Water + Diphosphate => proton + 2 hydrogenphosphate  (cytosol)
   Genes: WP_002398300.1 or HMPREF9505_RS15645

Lipoate metabolism
1. RE1944, EC 2.3.1.65
   ATP + Lipoate <=> lipoyl-AMP(1-) + Diphosphate  (cytosol)
   Genes: HMPREF9505_RS13190 or HMPREF9505_RS18010

Taurine and hypotaurine metabolism
1. Hypotaurine:NAD+ Oxidoreductase
   Water + Hypotaurine + Nicotinamide adenine dinucleotide <=> proton + Nicotinamide adenine dinucleotide - reduced + Taurine  (cytosol)
   Genes: WP_002354732.1
2. L-arginine:taurine amidinotransferase
   L-arginine + Taurine <=> Ornithine + Taurocyamine  (cytosol)
   Genes: HMPREF9505_RS03860

CoA catabolism
1. ATP:Pantothenate 4-Phosphotransferase, EC 2.7.1.33
   N-[(R)-pantothenoyl]-L-cysteinate + ATP <=> N-((R)-4-Phosphopantothenoyl)-L-cysteine + ADP + proton  (cytosol)
   Genes: HMPREF9505_RS06225

Bile acid synthesis
1. Alcohol Dehydrogenase Bile Acid Biosynthesis
   Nicotinamide adenine dinucleotide + 5beta-cholestane-3alpha,7alpha,26-triol <=> proton + Nicotinamide adenine dinucleotide - reduced + 3alpha,7alpha-dihydroxy-5beta-cholestan-26-al  (cytosol)
   Genes: WP_002388614.1 or HMPREF9505_RS10355 or WP_002378260.1 or HMPREF9505_RS04690 or HMPREF9505_RS15755